A KEGG organism pathway
Organism: Actinoalloteichus sp. AHMU CJ021 (Prokaryotes > Bacteria > Actinomycetota > Actinoalloteichus)
Genes are placed on KEGG's reference pathway by orthology. The organism may not use every step.

Reaction sequence 1
(1) L-Glutamate => 4-Aminobutanoate. L-Glutamate <=> 4-Aminobutanoate + CO2 (R00261, EC 4.1.1.15). Catalysed by glutamate decarboxylase: C1701_21730.
(2) 4-Aminobutanoate <=> Succinate semialdehyde. 4-Aminobutanoate + 2-Oxoglutarate <=> Succinate semialdehyde + L-Glutamate (R01648, EC 2.6.1.19). Catalysed by 4-aminobutyrate aminotransferase: C1701_22205.
(3) Succinate semialdehyde => Succinate. Succinate semialdehyde + NAD+ + H2O <=> Succinate + NADH + H+ (R00713, EC 1.2.1.16). Catalysed by succinate-semialdehyde dehydrogenase / glutarate-semialdehyde dehydrogenase: C1701_22200. Alternatively: Succinate semialdehyde + NADP+ + H2O <=> Succinate + NADPH + H+ (R00714, EC 1.2.1.16, 1.2.1.79). Catalysed by succinate-semialdehyde dehydrogenase / glutarate-semialdehyde dehydrogenase: C1701_22200.

Further reactions
L-Glutamate <=> Ammonia + 2-Oxoglutarate. L-Glutamate + NAD+ + H2O <=> 2-Oxoglutarate + Ammonia + NADH + H+ (R00243, EC 1.4.1.2). Catalysed by glutamate dehydrogenase: C1701_18225.
L-Glutamate <=> Ammonia + 2-Oxoglutarate. L-Glutamate + NADP+ + H2O <=> 2-Oxoglutarate + Ammonia + NADPH + H+ (R00248, EC 1.4.1.13). Catalysed by glutamate synthase (NADPH) large chain: C1701_03890; glutamate synthase (NADPH) small chain: gltD (C1701_03885).
L-Glutamine + 2-Oxoglutarate => L-Glutamate. 2 L-Glutamate + NADP+ <=> L-Glutamine + 2-Oxoglutarate + NADPH + H+ (R00114, EC 1.4.1.13). Catalysed by glutamate synthase (NADPH) large chain: C1701_03890; glutamate synthase (NADPH) small chain: gltD.
L-Glutamate => L-Glutamine. ATP + L-Glutamate + Ammonia <=> ADP + Orthophosphate + L-Glutamine (R00253, EC 6.3.1.2). Catalysed by glutamine synthetase: glnA (C1701_05720), C1701_05770.
L-Glutamine => Ammonia + L-Glutamate. L-Glutamine + H2O <=> L-Glutamate + Ammonia (R00256, EC 3.5.1.2, 6.3.5.5). Catalysed by carbamoyl-phosphate synthase large subunit: carB (C1701_25100), carB (C1701_03285); carbamoyl-phosphate synthase small subunit: C1701_03290; phosphoribosylformylglycinamidine synthase subunit PurQ / glutaminase: C1701_12060.
L-Glutamine => Carbamoyl phosphate. 2 ATP + L-Glutamine + HCO3- + H2O <=> 2 ADP + Orthophosphate + L-Glutamate + Carbamoyl phosphate (R00575, EC 6.3.5.5). Catalysed by carbamoyl-phosphate synthase large subunit: carB; carbamoyl-phosphate synthase small subunit: C1701_03290.
L-Glutamine => D-Glucosamine 6-phosphate. L-Glutamine + D-Fructose 6-phosphate <=> L-Glutamate + D-Glucosamine 6-phosphate (R00768, EC 2.6.1.16). Catalysed by glutamine---fructose-6-phosphate transaminase (isomerizing): C1701_09055, glmS (C1701_13565).
L-Glutamine => 5-Phosphoribosylamine. 5-Phosphoribosylamine + Diphosphate + L-Glutamate <=> L-Glutamine + 5-Phospho-alpha-D-ribose 1-diphosphate + H2O (R01072, EC 2.4.2.14). Catalysed by amidophosphoribosyltransferase: C1701_12095.
(S)-1-Pyrroline-5-carboxylate <=> L-Glutamate. (S)-1-Pyrroline-5-carboxylate + NAD+ + 2 H2O <=> L-Glutamate + NADH + H+ (R00707, EC 1.2.1.88). Catalysed by 1-pyrroline-5-carboxylate dehydrogenase: pruA (C1701_14810), pruA (C1701_26840).
(S)-1-Pyrroline-5-carboxylate <=> L-Glutamate. (S)-1-Pyrroline-5-carboxylate + NADP+ + 2 H2O <=> L-Glutamate + NADPH + H+ (R00708, EC 1.2.1.88). Catalysed by 1-pyrroline-5-carboxylate dehydrogenase: pruA.
Pyruvate => L-Alanine. L-Alanine + NAD+ + H2O <=> Pyruvate + Ammonia + NADH + H+ (R00396, EC 1.4.1.1). Catalysed by alanine dehydrogenase: ald (C1701_16480), ald (C1701_03945).
L-Aspartate <=> Oxaloacetate. L-Aspartate + 2-Oxoglutarate <=> Oxaloacetate + L-Glutamate (R00355, EC 2.6.1.1). Catalysed by aspartate aminotransferase: C1701_13165.
L-Aspartate => Oxaloacetate. L-Aspartate + H2O + Oxygen <=> Oxaloacetate + Ammonia + Hydrogen peroxide (R00357, EC 1.4.3.16). Catalysed by L-aspartate oxidase: C1701_20220.
L-Aspartate <=> L-Asparagine. ATP + L-Aspartate + L-Glutamine + H2O <=> AMP + Diphosphate + L-Asparagine + L-Glutamate (R00578, EC 6.3.5.4). Catalysed by asparagine synthase (glutamine-hydrolysing): asnB (C1701_05570), C1701_11575, C1701_12730.
L-Aspartate => N6-(1,2-Dicarboxyethyl)-AMP. GTP + IMP + L-Aspartate <=> GDP + Orthophosphate + N6-(1,2-Dicarboxyethyl)-AMP (R01135, EC 6.3.4.4). Catalysed by adenylosuccinate synthase: C1701_11960.
N6-(1,2-Dicarboxyethyl)-AMP => Fumarate. N6-(1,2-Dicarboxyethyl)-AMP <=> Fumarate + AMP (R01083, EC 4.3.2.2). Catalysed by adenylosuccinate lyase: C1701_12000.
L-Aspartate => N-Carbamoyl-L-aspartate. Carbamoyl phosphate + L-Aspartate <=> Orthophosphate + N-Carbamoyl-L-aspartate (R01397, EC 2.1.3.2). Catalysed by aspartate carbamoyltransferase catalytic subunit: C1701_03305.
L-Aspartate => N-(L-Arginino)succinate. ATP + L-Citrulline + L-Aspartate <=> AMP + Diphosphate + N-(L-Arginino)succinate (R01954, EC 6.3.4.5). Catalysed by argininosuccinate synthase: C1701_04040.
N-(L-Arginino)succinate => Fumarate. N-(L-Arginino)succinate <=> Fumarate + L-Arginine (R01086, EC 4.3.2.1). Catalysed by argininosuccinate lyase: argH (C1701_04035), C1701_17220.

Compounds on the reference map, across all species
Ammonia; Pyruvate; L-Glutamate; 2-Oxoglutarate; Oxaloacetate; L-Alanine; Succinate; L-Aspartate; L-Glutamine; Fumarate; L-Asparagine; Citrate; Carbamoyl phosphate; Succinate semialdehyde; 4-Aminobutanoate; D-Glucosamine 6-phosphate; D-Aspartate; N-Carbamoyl-L-aspartate; 2-Oxoglutaramate; N-Acetyl-L-aspartate; 2-Oxosuccinamate; 5-Phosphoribosylamine; N-(L-Arginino)succinate; N6-(1,2-Dicarboxyethyl)-AMP; (S)-1-Pyrroline-5-carboxylate; N-Acetylaspartylglutamate; beta-Citryl-L-glutamate; N-Acetylaspartylglutamylglutamate

The pathway described above: Alanine, aspartate and glutamate metabolism - Actinoalloteichus sp. AHMU CJ021
KEGG pathway acta00250
Class: Metabolism > Amino acid metabolism

Modules complete in this genome
GABA (gamma-Aminobutyrate) shunt (M00027)

Related pathways
Glycolysis / Gluconeogenesis; Citrate cycle (TCA cycle); Arginine biosynthesis; Purine metabolism; Pyrimidine metabolism; Glycine, serine and threonine metabolism; Monobactam biosynthesis; Lysine biosynthesis; Arginine and proline metabolism; Histidine metabolism; beta-Alanine metabolism; Cyanoamino acid metabolism; D-Amino acid metabolism; Glutathione metabolism; Amino sugar and nucleotide sugar metabolism; Pyruvate metabolism; Glyoxylate and dicarboxylate metabolism; Butanoate metabolism; C5-Branched dibasic acid metabolism; Nicotinate and nicotinamide metabolism; Pantothenate and CoA biosynthesis; Porphyrin metabolism; Nitrogen metabolism
